Gut microbiome atlas model msp_0578: genome-scale metabolic model of [Clostridium] sp. CAG:269 (metagenomic species pangenome msp_0578)
An automatically built model of a metagenomic species pangenome from the Human Gut Microbiome Atlas. It has no gene rules.

The model has 1232 reactions, 1244 metabolites and 0 genes. Metabolites by compartment: cytosol 1113, boundary 130, extracellularC 1.
The model file names no subsystems; reactions are grouped by the subsystem or pathway that their identifiers have in BiGG, VMH, KEGG or MetaCyc, so a group may be only a fragment of its pathway.

Subsystems (reactions, genes):
- Reactions with no subsystem: 399, 0
- Transport: 141, 0
- Exchange and demand reactions: 123, 0
- Purine metabolism: 47, 0
- Fatty acid biosynthesis: 46, 0
- Pyrimidine metabolism: 39, 0
- Cysteine and methionine metabolism: 20, 0
- Aminoacyl-tRNA biosynthesis: 17, 0
- Arginine and proline metabolism: 16, 0
- Glycolysis / Gluconeogenesis: 15, 0
- One carbon pool by folate: 14, 0
- Amino sugar and nucleotide sugar metabolism: 13, 0
- Porphyrin and chlorophyll metabolism: 13, 0
- Nicotinate and nicotinamide metabolism: 12, 0
- Terpenoid backbone biosynthesis: 12, 0
- Starch and sucrose metabolism: 11, 0
- Peptidoglycan biosynthesis: 11, 0
- Alanine, aspartate and glutamate metabolism: 10, 0
- Glycine, serine and threonine metabolism: 10, 0
- Galactose metabolism: 10, 0
- Phenylalanine, tyrosine and tryptophan biosynthesis: 10, 0
- Pantothenate and CoA biosynthesis: 9, 0
- Lysine biosynthesis: 9, 0
- Thiamine metabolism: 9, 0
- Glycerolipid metabolism: 9, 0
- Ubiquinone and other terpenoid-quinone biosynthesis: 9, 0
- Pentose phosphate pathway: 8, 0
- Butanoate metabolism: 7, 0
- Benzoate degradation: 7, 0
- Pyruvate metabolism: 6, 0
- Streptomycin biosynthesis: 6, 0
- Glycerophospholipid metabolism: 6, 0
- Propanoate metabolism: 6, 0
- Histidine metabolism: 6, 0
- Riboflavin metabolism: 5, 0
- Fructose and mannose metabolism: 5, 0
- Nitrogen metabolism: 4, 0
- Folate biosynthesis: 4, 0
- Glyoxylate and dicarboxylate metabolism: 4, 0
- Methane metabolism: 4, 0
- Primary bile acid biosynthesis: 4, 0
- Phenylpropanoid biosynthesis: 4, 0
- Valine, leucine and isoleucine biosynthesis: 4, 0
- Phenylalanine metabolism: 3, 0
- Taurine and hypotaurine metabolism: 3, 0
- D-Glutamine and D-glutamate metabolism: 3, 0
- Pentose and glucuronate interconversions: 3, 0
- Citrate cycle (TCA cycle): 3, 0
- Glutathione metabolism: 3, 0
- Sulfur metabolism: 3, 0
- Tryptophan metabolism: 3, 0
- Inositol phosphate metabolism: 3, 0
- Lipopolysaccharide biosynthesis: 3, 0
- Biosynthesis of vancomycin group antibiotics: 3, 0
- Drug metabolism - other enzymes: 3, 0
- Vitamin B6 metabolism: 2, 0
- D-Alanine metabolism: 2, 0
- Synthesis and degradation of ketone bodies: 2, 0
- beta-Alanine metabolism: 2, 0
- Carbon fixation in photosynthetic organisms: 2, 0
- Biotin metabolism: 2, 0
- Aminobenzoate degradation: 2, 0
- Sphingolipid metabolism: 2, 0
- Steroid hormone biosynthesis: 2, 0
- Cyanoamino acid metabolism: 2, 0
- enterobacterial common antigen biosynthesis: 2, 0
- Selenocompound metabolism: 2, 0
- L-idonate degradation: 2, 0
- Naphthalene degradation: 2, 0
- Ether lipid metabolism: 2, 0
- Ascorbate and aldarate metabolism: 2, 0
- superpathway of fatty acid biosynthesis II (plant): 2, 0
- Chloroalkane and chloroalkene degradation: 2, 0
- (aminomethyl)phosphonate degradation: 1, 0
- pyruvate fermentation to acetate and lactate I: 1, 0
- superpathway of chorismate metabolism: 1, 0
- Toluene degradation: 1, 0
- superpathway of (Kdo)2-lipid A biosynthesis: 1, 0
- succinoglycan biosynthesis: 1, 0
- sedoheptulose bisphosphate bypass: 1, 0
- L-lysine biosynthesis I: 1, 0
- glycocholate metabolism (bacteria): 1, 0
- Arachidonic acid metabolism: 1, 0
- methylglyoxal degradation VI: 1, 0
- Lysine degradation: 1, 0
- superpathway of seleno-compound metabolism: 1, 0
- D-Arginine and D-ornithine metabolism: 1, 0
- Tyrosine metabolism: 1, 0
- galactitol degradation: 1, 0
- poly(ribitol phosphate) wall teichoic acid biosynthesis I (B. subtilis): 1, 0
- Biosynthesis of ansamycins: 1, 0
- long-chain fatty acid activation: 1, 0
- Fatty Acid Degradation: 1, 0
- N-Glycan biosynthesis: 1, 0
- S-adenosyl-L-methionine cycle I: 1, 0
- Glycosphingolipid biosynthesis - ganglio series: 1, 0
- Penicillin and cephalosporin biosynthesis: 1, 0
- UREA CYCLE: 1, 0
- vancomycin resistance I: 1, 0
- Biosynthesis of unsaturated fatty acids: 1, 0
- heptadecane biosynthesis: 1, 0
- 9-decynoate biosynthesis: 1, 0
- palmitate biosynthesis I (animals and fungi): 1, 0
- spermine and spermidine degradation I: 1, 0
- superpathway of phospholipid biosynthesis I (bacteria): 1, 0
- Retinol metabolism: 1, 0
- sulfide oxidation III (persulfide dioxygenase): 1, 0
- ATP biosynthesis: 1, 0
- L-leucine degradation I: 1, 0

Biomass reaction Biomass_Bacteria: 54.613 H2O + 59.98 ATP + 0.001787 NAD + 4.5e-05 NADH + 0.000335 NADPH + 0.000112 NADP + 0.000168 CoA + 0.01128 NH3 + 0.000223 FAD + 0.000223 Pyridoxal phosphate + 0.000223 S-Adenosyl-L-methionine + 0.000279 Acetyl-CoA + 0.2557 L-Glutamate + 0.000223 Heme + 0.003008 Mn2+ + 0.5953 Glycine + 0.003008 Zn2+ + 0.4991 L-Alanine + 0.2091 GTP + 0.3334 L-Lysine + 0.2342 L-Aspartate + 0.000223 GSH + 0.00376 Sulfate + 0.2874 L-Arginine + 0.1298 CTP + 0.2557 L-Glutamine + 0.2097 L-Serine + 0.000223 TPP + 0.003008 Cu2+ + 0.1493 L-Methionine + 0.1401 UTP + 0.004512 Ca2+ + 0.05523 L-Tryptophan + 0.18 L-Phenylalanine + 0.134 L-Tyrosine + 3.1e-05 Malonyl-CoA + 9.8e-05 Succinyl-CoA + 0.08899 L-Cysteine + 0.000223 Tetrahydrofolate + 0.004512 Cl- + 0.4378 L-Leucine + 0.02481 dATP + 0.03327 Putrescine + 0.0921 L-Histidine + 0.000223 5-10-Methylenetetrahydrofolate + 0.2148 L-Proline + 0.2342 L-Asparagine + 0.003008 Co2+ + 0.4119 L-Valine + 0.2465 L-Threonine + 0.000223 10-Formyltetrahydrofolate + 0.000223 Chorismate + 0.000223 Riboflavin + 0.02561 dGTP + 0.007519 Mg + 0.006744 Spermidine + 0.2823 L-Isoleucine + 0.000223 5-Methyltetrahydrofolate + 0.02561 dCTP + 0.02481 TTP + 0.000223 Siroheme + 5.5e-05 Bactoprenyl diphosphate + 0.006767 Fe2+ + 0.006767 fe3 + 0.001345 two linked disacharide tripeptide murein units (uncrosslinked, middle of chain) + 0.000605 two disacharide linked murein units, tripeptide crosslinked tetrapeptide (A2pm->D-ala) (middle of chain) + 0.005381 two linked disacharide tetrapeptide murein units (uncrosslinked, middle of chain) + 0.005448 two disacharide linked murein units, tetrapeptide corsslinked tetrapeptide (A2pm->D-ala) (middle of chain) + 0.000673 three disacharide linked murein units (tetrapeptide crosslinked tetrapeptide (A2pm->D-ala) & tetrapeptide corsslinked tetrapeptide (A2pm->D-ala)) (middle of chain) => 59.81 ADP + 58.8062 Phosphate + 0.7498 PPi + 59.81 H+ + Biomass